One subsystem of human (SysBioChalmers/EnzymeConstrained_humanModels), a genome-scale metabolic model of Homo sapiens: 112 reactions and 8 genes.

- CoA + O-butanoylcarnitine <=> butyryl-CoA + L-carnitine in the mitochondria. HMR_0161 (EC 2.3.1.7), encoded by (CRAT) or (CPT2).
- L-carnitine [cytosol] + O-butanoylcarnitine [mitochondria] <=> L-carnitine [mitochondria] + O-butanoylcarnitine [cytosol]. HMR_0160, encoded by SLC25A20.
- L-carnitine [mitochondria] + L-octanoylcarnitine [cytosol] <=> L-carnitine [cytosol] + L-octanoylcarnitine [mitochondria]. HMR_0162, encoded by SLC25A20.
- L-carnitine [cytosol] + O-propanoylcarnitine [mitochondria] <=> L-carnitine [mitochondria] + O-propanoylcarnitine [cytosol]. HMR_2596, encoded by (SLC25A20) or (SLC25A29).
- CoA + L-octanoylcarnitine <=> L-carnitine + octanoyl-CoA in the mitochondria. HMR_0163 (EC 2.3.1.137), encoded by CROT.
- L-carnitine [mitochondria] + O-acetylcarnitine [cytosol] => L-carnitine [cytosol] + O-acetylcarnitine [mitochondria]. HMR_2592, encoded by (SLC25A20) or (SLC25A29).
- dodecanoylcarnitine [mitochondria] + L-carnitine [cytosol] <=> dodecanoylcarnitine [cytosol] + L-carnitine [mitochondria]. HMR 2603, encoded by (SLC22A9) or (SLC22A1) or (SLC25A20) or (SLC25A29) or (SLC22A4).
- CoA + O-acetylcarnitine <=> acetyl-CoA + L-carnitine in the mitochondria. HMR_2593 (EC 2.3.1.7), encoded by (CRAT) or (CPT2).
- CoA + O-propanoylcarnitine <=> L-carnitine + propanoyl-CoA in the mitochondria. HMR_2598 (EC 2.3.1.7), encoded by (CRAT) or (CPT2).
- L-carnitine [mitochondria] + malonyl-carnitin [cytosol] => L-carnitine [cytosol] + malonyl-carnitin [mitochondria]. HMR_2600, encoded by (SLC22A9) or (SLC22A1) or (SLC25A20) or (SLC25A29) or (SLC22A4).
- L-carnitine [cytosol] + tridecanoylcarnitine [mitochondria] <=> L-carnitine [mitochondria] + tridecanoylcarnitine [cytosol]. HMR_2606, encoded by (SLC22A9) or (SLC22A1) or (SLC25A20) or (SLC25A29) or (SLC22A4).
- CoA + malonyl-carnitin <=> L-carnitine + malonyl-CoA in the mitochondria. HMR_2601 (EC 2.3.1.7), encoded by (CRAT) or (CPT2).
- CoA + dodecanoylcarnitine <=> lauroyl-CoA + L-carnitine in the mitochondria. Carnitine O-Acetyltransferase (EC 2.3.1.7), encoded by (CRAT) or (CPT2).
- CoA + tridecanoylcarnitine <=> L-carnitine + tridecanoyl-CoA in the mitochondria. HMR_2607 (EC 2.3.1.7), encoded by (CRAT) or (CPT2).
- L-carnitine [cytosol] + tetradecanoylcarnitine [mitochondria] <=> L-carnitine [mitochondria] + tetradecanoylcarnitine [cytosol]. HMR 2609, encoded by (SLC22A9) or (SLC22A1) or (SLC25A20) or (SLC25A29) or (SLC22A4).
- CoA + tetradecanoylcarnitine <=> L-carnitine + myristoyl-CoA in the mitochondria. Carnitine O-Acetyltransferase (EC 2.3.1.7), encoded by (CRAT) or (CPT2).
- L-carnitine [cytosol] + tetradecenoylcarnitine(5) [mitochondria] <=> L-carnitine [mitochondria] + tetradecenoylcarnitine(5) [cytosol]. HMR_2612, encoded by (SLC22A9) or (SLC22A1) or (SLC25A20) or (SLC25A29) or (SLC22A4).
- (9E)-tetradecenoyl-CoA + L-carnitine <=> CoA + tetradecenoylcarnitine(5) in the mitochondria. Carnitine O-Acetyltransferase (EC 2.3.1.7), encoded by (CRAT) or (CPT2).
- L-carnitine [cytosol] + tetradecenoylcarnitine(7) [mitochondria] <=> L-carnitine [mitochondria] + tetradecenoylcarnitine(7) [cytosol]. HMR_2616, encoded by (SLC22A9) or (SLC22A1) or (SLC25A20) or (SLC25A29) or (SLC22A4).
- (7Z)-tetradecenoyl-CoA + L-carnitine <=> CoA + tetradecenoylcarnitine(7) in the mitochondria. HMR_2618 (EC 2.3.1.7), encoded by (CRAT) or (CPT2).
- L-carnitine [cytosol] + tetradecenoylcarnitine(9) [mitochondria] <=> L-carnitine [mitochondria] + tetradecenoylcarnitine(9) [cytosol]. HMR 2621, encoded by (SLC22A9) or (SLC22A1) or (SLC25A20) or (SLC25A29) or (SLC22A4).
- 5-tetradecenoyl-CoA + L-carnitine <=> CoA + tetradecenoylcarnitine(9) in the mitochondria. Carnitine O-Acetyltransferase (EC 2.3.1.7), encoded by (CRAT) or (CPT2).
- L-carnitine [cytosol] + pentadecanoylcarnitine [mitochondria] <=> L-carnitine [mitochondria] + pentadecanoylcarnitine [cytosol]. HMR 2624, encoded by (SLC22A9) or (SLC22A1) or (SLC25A20) or (SLC25A29) or (SLC22A4).
- CoA + pentadecanoylcarnitine <=> L-carnitine + pentadecanoyl-CoA in the mitochondria. HMR_2625 (EC 2.3.1.7), encoded by (CRAT) or (CPT2).
- L-carnitine [cytosol] + L-palmitoylcarnitine [mitochondria] <=> L-carnitine [mitochondria] + L-palmitoylcarnitine [cytosol]. HMR_2629, encoded by (SLC22A9) or (SLC22A1) or (SLC25A20) or (SLC25A29) or (SLC22A4).
- CoA + L-palmitoylcarnitine <=> L-carnitine + palmitoyl-CoA in the mitochondria. HMR_2630 (EC 2.3.1.7), encoded by (CRAT) or (CPT2).
- hexadecenoylcarnitine(9) [mitochondria] + L-carnitine [cytosol] <=> hexadecenoylcarnitine(9) [cytosol] + L-carnitine [mitochondria]. HMR 2634, encoded by (SLC22A9) or (SLC22A1) or (SLC25A20) or (SLC25A29) or (SLC22A4).
- 7-hexadecenoyl-CoA + L-carnitine <=> CoA + hexadecenoylcarnitine(9) in the mitochondria. Carnitine O-Acetyltransferase (EC 2.3.1.7), encoded by (CRAT) or (CPT2).
- L-carnitine [cytosol] + palmitoleoyl-carnitine [mitochondria] <=> L-carnitine [mitochondria] + palmitoleoyl-carnitine [cytosol]. HMR_2638, encoded by (SLC22A9) or (SLC22A1) or (SLC25A20) or (SLC25A29) or (SLC22A4).
- CoA + palmitoleoyl-carnitine <=> L-carnitine + palmitoleoyl-CoA in the mitochondria. HMR_2640 (EC 2.3.1.7), encoded by (CRAT) or (CPT2).
- heptadecanoylcarnitine [mitochondria] + L-carnitine [cytosol] <=> heptadecanoylcarnitine [cytosol] + L-carnitine [mitochondria]. HMR 2644, encoded by (SLC22A9) or (SLC22A1) or (SLC25A20) or (SLC25A29) or (SLC22A4).
- CoA + heptadecanoylcarnitine <=> heptadecanoyl-CoA + L-carnitine in the mitochondria. HMR_2646 (EC 2.3.1.7), encoded by (CRAT) or (CPT2).
- heptadecenoylcarnitine(7) [mitochondria] + L-carnitine [cytosol] <=> heptadecenoylcarnitine(7) [cytosol] + L-carnitine [mitochondria]. HMR 2649, encoded by (SLC22A9) or (SLC22A1) or (SLC25A20) or (SLC25A29) or (SLC22A4).
- (10Z)-heptadecenoyl-CoA + L-carnitine <=> CoA + heptadecenoylcarnitine(7) in the mitochondria. Carnitine O-Acetyltransferase (EC 2.3.1.7), encoded by (CRAT) or (CPT2).
- heptadecenoylcarnitine(8) [mitochondria] + L-carnitine [cytosol] <=> heptadecenoylcarnitine(8) [cytosol] + L-carnitine [mitochondria]. HMR 2652, encoded by (SLC22A9) or (SLC22A1) or (SLC25A20) or (SLC25A29) or (SLC22A4).
- 9-heptadecenoyl-CoA + L-carnitine <=> CoA + heptadecenoylcarnitine(8) in the mitochondria. Carnitine O-Acetyltransferase (EC 2.3.1.7), encoded by (CRAT) or (CPT2).
- L-carnitine [cytosol] + stearoylcarnitine [mitochondria] <=> L-carnitine [mitochondria] + stearoylcarnitine [cytosol]. HMR_2655, encoded by (SLC22A9) or (SLC22A1) or (SLC25A20) or (SLC25A29) or (SLC22A4).
- CoA + stearoylcarnitine <=> L-carnitine + stearoyl-CoA in the mitochondria. HMR_2656 (EC 2.3.1.7), encoded by (CRAT) or (CPT2).
- L-carnitine [cytosol] + octadecenoylcarnitine(5) [mitochondria] <=> L-carnitine [mitochondria] + octadecenoylcarnitine(5) [cytosol]. HMR_2658, encoded by (SLC22A9) or (SLC22A1) or (SLC25A20) or (SLC25A29) or (SLC22A4).
- (13Z)-octadecenoyl-CoA + L-carnitine <=> CoA + octadecenoylcarnitine(5) in the mitochondria. Carnitine O-Acetyltransferase (EC 2.3.1.7), encoded by (CRAT) or (CPT2).
- L-carnitine [cytosol] + octadecenoylcarnitine(7) [mitochondria] <=> L-carnitine [mitochondria] + octadecenoylcarnitine(7) [cytosol]. HMR 2661, encoded by (SLC22A9) or (SLC22A1) or (SLC25A20) or (SLC25A29) or (SLC22A4).
- CoA + octadecenoylcarnitine(7) <=> cis-vaccenoyl-CoA + L-carnitine in the mitochondria. HMR_2662 (EC 2.3.1.7), encoded by (CRAT) or (CPT2).
- L-carnitine [cytosol] + L-oleoylcarnitine [mitochondria] <=> L-carnitine [mitochondria] + L-oleoylcarnitine [cytosol]. HMR_2664, encoded by (SLC22A9) or (SLC22A1) or (SLC25A20) or (SLC25A29) or (SLC22A4).
- CoA + L-oleoylcarnitine <=> L-carnitine + oleoyl-CoA in the mitochondria. HMR_2665 (EC 2.3.1.7), encoded by (CRAT) or (CPT2).
- (9E)-octadecenoylcarnitine [cytosol] + L-carnitine [mitochondria] <=> (9E)-octadecenoylcarnitine [mitochondria] + L-carnitine [cytosol]. HMR 2667, encoded by (SLC22A9) or (SLC22A1) or (SLC25A20) or (SLC25A29) or (SLC22A4).
- (9E)-octadecenoyl-CoA + L-carnitine <=> (9E)-octadecenoylcarnitine + CoA in the mitochondria. Carnitine O-Acetyltransferase (EC 2.3.1.7), encoded by (CRAT) or (CPT2).
- L-carnitine [cytosol] + octadecenoylcarnitine(11) [mitochondria] <=> L-carnitine [mitochondria] + octadecenoylcarnitine(11) [cytosol]. HMR 2670, encoded by (SLC22A9) or (SLC22A1) or (SLC25A20) or (SLC25A29) or (SLC22A4).
- (7Z)-octadecenoyl-CoA + L-carnitine <=> CoA + octadecenoylcarnitine(11) in the mitochondria. Carnitine O-Acetyltransferase (EC 2.3.1.7), encoded by (CRAT) or (CPT2).
- (6Z,9Z)-octadecadienoylcarnitine [cytosol] + L-carnitine [mitochondria] <=> (6Z,9Z)-octadecadienoylcarnitine [mitochondria] + L-carnitine [cytosol]. HMR 2673, encoded by (SLC22A9) or (SLC22A1) or (SLC25A20) or (SLC25A29) or (SLC22A4).
- (6Z,9Z)-octadecadienoyl-CoA + L-carnitine <=> (6Z,9Z)-octadecadienoylcarnitine + CoA in the mitochondria. HMR_2674 (EC 2.3.1.7), encoded by (CRAT) or (CPT2).
- L-carnitine [cytosol] + nonadecanoylcarnitine [mitochondria] <=> L-carnitine [mitochondria] + nonadecanoylcarnitine [cytosol]. HMR 2676, encoded by (SLC22A9) or (SLC22A1) or (SLC25A20) or (SLC25A29) or (SLC22A4).
- CoA + nonadecanoylcarnitine <=> L-carnitine + nonadecanoyl-CoA in the mitochondria. Carnitine O-Acetyltransferase (EC 2.3.1.7), encoded by (CRAT) or (CPT2).
- eicosanoylcarnitine [mitochondria] + L-carnitine [cytosol] <=> eicosanoylcarnitine [cytosol] + L-carnitine [mitochondria]. HMR 2679, encoded by (SLC22A9) or (SLC22A1) or (SLC25A20) or (SLC25A29) or (SLC22A4).
- CoA + eicosanoylcarnitine <=> eicosanoyl-CoA + L-carnitine in the mitochondria. HMR_2680 (EC 2.3.1.7), encoded by (CRAT) or (CPT2).
- eicosenoylcarnitine(7) [mitochondria] + L-carnitine [cytosol] <=> eicosenoylcarnitine(7) [cytosol] + L-carnitine [mitochondria]. HMR 2682, encoded by (SLC22A9) or (SLC22A1) or (SLC25A20) or (SLC25A29) or (SLC22A4).
- (13Z)-eicosenoyl-CoA + L-carnitine <=> CoA + eicosenoylcarnitine(7) in the mitochondria. Carnitine O-Acetyltransferase (EC 2.3.1.7), encoded by (CRAT) or (CPT2).
- eicosenoylcarnitine(9) [mitochondria] + L-carnitine [cytosol] <=> eicosenoylcarnitine(9) [cytosol] + L-carnitine [mitochondria]. HMR 2685, encoded by (SLC22A9) or (SLC22A1) or (SLC25A20) or (SLC25A29) or (SLC22A4).
- (11Z)-eicosenoyl-CoA + L-carnitine <=> CoA + eicosenoylcarnitine(9) in the mitochondria. Carnitine O-Acetyltransferase (EC 2.3.1.7), encoded by (CRAT) or (CPT2).
- eicosenoylcarnitine(11) [mitochondria] + L-carnitine [cytosol] <=> eicosenoylcarnitine(11) [cytosol] + L-carnitine [mitochondria]. HMR 2688, encoded by (SLC22A9) or (SLC22A1) or (SLC25A20) or (SLC25A29) or (SLC22A4).
- 9-eicosenoyl-CoA + L-carnitine <=> CoA + eicosenoylcarnitine(11) in the mitochondria. Carnitine O-Acetyltransferase (EC 2.3.1.7), encoded by (CRAT) or (CPT2).
- (8Z,11Z)-eicosadienoylcarnitine [cytosol] + L-carnitine [mitochondria] <=> (8Z,11Z)-eicosadienoylcarnitine [mitochondria] + L-carnitine [cytosol]. HMR 2691, encoded by (SLC22A9) or (SLC22A1) or (SLC25A20) or (SLC25A29) or (SLC22A4).
- (8Z,11Z)-eicosadienoyl-CoA + L-carnitine <=> (8Z,11Z)-eicosadienoylcarnitine + CoA in the mitochondria. Carnitine O-Acetyltransferase (EC 2.3.1.7), encoded by (CRAT) or (CPT2).
- (5Z,8Z,11Z)-eicosatrienoylcarnitine [cytosol] + L-carnitine [mitochondria] <=> (5Z,8Z,11Z)-eicosatrienoylcarnitine [mitochondria] + L-carnitine [cytosol]. HMR 2695, encoded by (SLC22A9) or (SLC22A1) or (SLC25A20) or (SLC25A29) or (SLC22A4).
- (5Z,8Z,11Z)-eicosatrienoyl-CoA + L-carnitine <=> (5Z,8Z,11Z)-eicosatrienoylcarnitine + CoA in the mitochondria. Carnitine O-Acetyltransferase (EC 2.3.1.7), encoded by (CRAT) or (CPT2).
- heneicosanoylcarnitine [mitochondria] + L-carnitine [cytosol] <=> heneicosanoylcarnitine [cytosol] + L-carnitine [mitochondria]. HMR 2700, encoded by (SLC22A9) or (SLC22A1) or (SLC25A20) or (SLC25A29) or (SLC22A4).
- CoA + heneicosanoylcarnitine <=> heneicosanoyl-CoA + L-carnitine in the mitochondria. Carnitine O-Acetyltransferase (EC 2.3.1.7), encoded by (CRAT) or (CPT2).
- docosanoylcarnitine [mitochondria] + L-carnitine [cytosol] <=> docosanoylcarnitine [cytosol] + L-carnitine [mitochondria]. HMR 2703, encoded by (SLC22A9) or (SLC22A1) or (SLC25A20) or (SLC25A29) or (SLC22A4).
- CoA + docosanoylcarnitine <=> docosanoyl-CoA + L-carnitine in the mitochondria. Carnitine O-Acetyltransferase (EC 2.3.1.7), encoded by (CRAT) or (CPT2).
- docosenoylcarnitine [mitochondria] + L-carnitine [cytosol] <=> docosenoylcarnitine [cytosol] + L-carnitine [mitochondria]. HMR 2706, encoded by (SLC22A9) or (SLC22A1) or (SLC25A20) or (SLC25A29) or (SLC22A4).
- (13Z)-docosenoyl-CoA + L-carnitine <=> CoA + docosenoylcarnitine in the mitochondria. Carnitine O-Acetyltransferase (EC 2.3.1.7), encoded by (CRAT) or (CPT2).
- docosenoylcarnitine(11) [mitochondria] + L-carnitine [cytosol] <=> docosenoylcarnitine(11) [cytosol] + L-carnitine [mitochondria]. HMR 2709, encoded by (SLC22A9) or (SLC22A1) or (SLC25A20) or (SLC25A29) or (SLC22A4).
- (11Z)-docosenoyl-CoA + L-carnitine <=> CoA + docosenoylcarnitine(11) in the mitochondria. Carnitine O-Acetyltransferase (EC 2.3.1.7), encoded by (CRAT) or (CPT2).
- L-carnitine [cytosol] + octadecatrienoylcarnitine [mitochondria] <=> L-carnitine [mitochondria] + octadecatrienoylcarnitine [cytosol]. HMR 2712, encoded by (SLC22A9) or (SLC22A1) or (SLC25A20) or (SLC25A29) or (SLC22A4).
- CoA + octadecatrienoylcarnitine <=> L-carnitine + linolenoyl-CoA in the mitochondria. Carnitine O-Acetyltransferase (EC 2.3.1.7), encoded by (CRAT) or (CPT2).
- (6Z,9Z,12Z,15Z)-octadecatetraenoylcarnitine [cytosol] + L-carnitine [mitochondria] <=> (6Z,9Z,12Z,15Z)-octadecatetraenoylcarnitine [mitochondria] + L-carnitine [cytosol]. HMR 2715, encoded by (SLC22A9) or (SLC22A1) or (SLC25A20) or (SLC25A29) or (SLC22A4).
- (6Z,9Z,12Z,15Z)-octadecatetraenoyl-CoA + L-carnitine <=> (6Z,9Z,12Z,15Z)-octadecatetraenoylcarnitine + CoA in the mitochondria. HMR_2716 (EC 2.3.1.7), encoded by (CRAT) or (CPT2).
- (8Z,11Z,14Z,17Z)-eicosatetraenoylcarnitine [cytosol] + L-carnitine [mitochondria] <=> (8Z,11Z,14Z,17Z)-eicosatetraenoylcarnitine [mitochondria] + L-carnitine [cytosol]. HMR 2718, encoded by (SLC22A9) or (SLC22A1) or (SLC25A20) or (SLC25A29) or (SLC22A4).
- (8Z,11Z,14Z,17Z)-eicosatetraenoyl-CoA + L-carnitine <=> (8Z,11Z,14Z,17Z)-eicosatetraenoylcarnitine + CoA in the mitochondria. HMR_2719 (EC 2.3.1.7), encoded by (CRAT) or (CPT2).
- (5Z,8Z,11Z,14Z,17Z)-eicosapentaenoylcarnitine [cytosol] + L-carnitine [mitochondria] <=> (5Z,8Z,11Z,14Z,17Z)-eicosapentaenoylcarnitine [mitochondria] + L-carnitine [cytosol]. HMR 2722, encoded by (SLC22A9) or (SLC22A1) or (SLC25A20) or (SLC25A29) or (SLC22A4).
- (5Z,8Z,11Z,14Z,17Z)-eicosapentaenoyl-CoA + L-carnitine <=> (5Z,8Z,11Z,14Z,17Z)-eicosapentaenoylcarnitine + CoA in the mitochondria. HMR_2724 (EC 2.3.1.7), encoded by (CRAT) or (CPT2).
- (7Z,10Z,13Z,16Z,19Z)-docosapentaenoylcarnitine [cytosol] + L-carnitine [mitochondria] <=> (7Z,10Z,13Z,16Z,19Z)-docosapentaenoylcarnitine [mitochondria] + L-carnitine [cytosol]. HMR 2727, encoded by (SLC22A9) or (SLC22A1) or (SLC25A20) or (SLC25A29) or (SLC22A4).
- (7Z,10Z,13Z,16Z,19Z)-docosapentaenoyl-CoA + L-carnitine <=> (7Z,10Z,13Z,16Z,19Z)-docosapentaenoylcarnitine + CoA in the mitochondria. HMR_2729 (EC 2.3.1.7), encoded by (CRAT) or (CPT2).
- docosahexaenoylcarnitine [mitochondria] + L-carnitine [cytosol] <=> docosahexaenoylcarnitine [cytosol] + L-carnitine [mitochondria]. HMR 2731, encoded by (SLC22A9) or (SLC22A1) or (SLC25A20) or (SLC25A29) or (SLC22A4).
- (4Z,7Z,10Z,13Z,16Z,19Z)-docosahexaenoyl-CoA + L-carnitine <=> CoA + docosahexaenoylcarnitine in the mitochondria. HMR_2732 (EC 2.3.1.7), encoded by (CRAT) or (CPT2).
- (11Z,14Z,17Z)-eicosatrienoylcarnitine [cytosol] + L-carnitine [mitochondria] <=> (11Z,14Z,17Z)-eicosatrienoylcarnitine [mitochondria] + L-carnitine [cytosol]. HMR 2734, encoded by (SLC22A9) or (SLC22A1) or (SLC25A20) or (SLC25A29) or (SLC22A4).
- (11Z,14Z,17Z)-eicosatrienoyl-CoA + L-carnitine <=> (11Z,14Z,17Z)-eicosatrienoylcarnitine + CoA in the mitochondria. Carnitine O-Acetyltransferase (EC 2.3.1.7), encoded by (CRAT) or (CPT2).
- 13,16,19-docosatrienoylcarnitine [cytosol] + L-carnitine [mitochondria] <=> 13,16,19-docosatrienoylcarnitine [mitochondria] + L-carnitine [cytosol]. HMR 2737, encoded by (SLC22A9) or (SLC22A1) or (SLC25A20) or (SLC25A29) or (SLC22A4).
- 13,16,19-docosatrienoyl-CoA + L-carnitine <=> 13,16,19-docosatrienoylcarnitine + CoA in the mitochondria. Carnitine O-Acetyltransferase (EC 2.3.1.7), encoded by (CRAT) or (CPT2).
- 10,13,16,19-docosatetraenoylcarnitine [cytosol] + L-carnitine [mitochondria] <=> 10,13,16,19-docosatetraenoylcarnitine [mitochondria] + L-carnitine [cytosol]. HMR 2740, encoded by (SLC22A9) or (SLC22A1) or (SLC25A20) or (SLC25A29) or (SLC22A4).
- 10,13,16,19-docosatetraenoyl-CoA + L-carnitine <=> 10,13,16,19-docosatetraenoylcarnitine + CoA in the mitochondria. Carnitine O-Acetyltransferase (EC 2.3.1.7), encoded by (CRAT) or (CPT2).
- L-carnitine [cytosol] + linoleic-carnitine [mitochondria] <=> L-carnitine [mitochondria] + linoleic-carnitine [cytosol]. HMR_2744, encoded by (SLC22A9) or (SLC22A1) or (SLC25A20) or (SLC25A29) or (SLC22A4).
- gamma-linolenoylcarnitine [mitochondria] + L-carnitine [cytosol] <=> gamma-linolenoylcarnitine [cytosol] + L-carnitine [mitochondria]. HMR_2748, encoded by (SLC22A9) or (SLC22A1) or (SLC25A20) or (SLC25A29) or (SLC22A4).
- CoA + gamma-linolenoylcarnitine <=> gamma-linolenoyl-CoA + L-carnitine in the mitochondria. HMR_2750 (EC 2.3.1.7), encoded by (CRAT) or (CPT2).
- eicosatrienoylcarnitine [mitochondria] + L-carnitine [cytosol] <=> eicosatrienoylcarnitine [cytosol] + L-carnitine [mitochondria]. HMR 2753, encoded by (SLC22A9) or (SLC22A1) or (SLC25A20) or (SLC25A29) or (SLC22A4).
- CoA + eicosatrienoylcarnitine <=> dihomo-gamma-linolenoyl-CoA + L-carnitine in the mitochondria. HMR_2754 (EC 2.3.1.7), encoded by (CRAT) or (CPT2).
- arachidonyl-carnitine [mitochondria] + L-carnitine [cytosol] <=> arachidonyl-carnitine [cytosol] + L-carnitine [mitochondria]. HMR 2757, encoded by (SLC22A9) or (SLC22A1) or (SLC25A20) or (SLC25A29) or (SLC22A4).
- arachidonyl-carnitine + CoA <=> arachidonyl-CoA + L-carnitine in the mitochondria. HMR_2758 (EC 2.3.1.7), encoded by (CRAT) or (CPT2).
- L-carnitine [cytosol] + ocosatetraenoylcarnitine [mitochondria] <=> L-carnitine [mitochondria] + ocosatetraenoylcarnitine [cytosol]. HMR 2760, encoded by (SLC22A9) or (SLC22A1) or (SLC25A20) or (SLC25A29) or (SLC22A4).
- (7Z,10Z,13Z,16Z)-docosatetraenoyl-CoA + L-carnitine <=> CoA + ocosatetraenoylcarnitine in the mitochondria. HMR_2761 (EC 2.3.1.7), encoded by (CRAT) or (CPT2).
- (4Z,7Z,10Z,13Z,16Z)-docosapentaenoylcarnitine [cytosol] + L-carnitine [mitochondria] <=> (4Z,7Z,10Z,13Z,16Z)-docosapentaenoylcarnitine [mitochondria] + L-carnitine [cytosol]. HMR 2764, encoded by (SLC22A9) or (SLC22A1) or (SLC25A20) or (SLC25A29) or (SLC22A4).
- (4Z,7Z,10Z,13Z,16Z)-docosapentaenoyl-CoA + L-carnitine <=> (4Z,7Z,10Z,13Z,16Z)-docosapentaenoylcarnitine + CoA in the mitochondria. HMR_2766 (EC 2.3.1.7), encoded by (CRAT) or (CPT2).
- eicosadienoylcarnitine [mitochondria] + L-carnitine [cytosol] <=> eicosadienoylcarnitine [cytosol] + L-carnitine [mitochondria]. HMR 2769, encoded by (SLC22A9) or (SLC22A1) or (SLC25A20) or (SLC25A29) or (SLC22A4).
- (11Z,14Z)-eicosadienoyl-CoA + L-carnitine <=> CoA + eicosadienoylcarnitine in the mitochondria. Carnitine O-Acetyltransferase (EC 2.3.1.7), encoded by (CRAT) or (CPT2).
- (13Z,16Z)-docosadienoylcarnitine [cytosol] + L-carnitine [mitochondria] <=> (13Z,16Z)-docosadienoylcarnitine [mitochondria] + L-carnitine [cytosol]. HMR 2772, encoded by (SLC22A9) or (SLC22A1) or (SLC25A20) or (SLC25A29) or (SLC22A4).
- (13Z,16Z)-docosadienoyl-CoA + L-carnitine <=> (13Z,16Z)-docosadienoylcarnitine + CoA in the mitochondria. Carnitine O-Acetyltransferase (EC 2.3.1.7), encoded by (CRAT) or (CPT2).
- 10,13,16-docosatrienoylcarnitine [cytosol] + L-carnitine [mitochondria] <=> 10,13,16-docosatrienoylcarnitine [mitochondria] + L-carnitine [cytosol]. HMR 2775, encoded by (SLC22A9) or (SLC22A1) or (SLC25A20) or (SLC25A29) or (SLC22A4).
- 10,13,16-docosatrienoyl-CoA + L-carnitine <=> 10,13,16-docosatrienoylcarnitine + CoA in the mitochondria. Carnitine O-Acetyltransferase (EC 2.3.1.7), encoded by (CRAT) or (CPT2).
- 4,8-dimethylnonanoylcarnitine [cytosol] + L-carnitine [mitochondria] <=> 4,8-dimethylnonanoylcarnitine [mitochondria] + L-carnitine [cytosol]. HMR 3520, no gene assigned.
- 4(R),8-dimethyl-nonanoyl-CoA + L-carnitine <=> 4,8-dimethylnonanoylcarnitine + CoA in the mitochondria. HMR_3519, no gene assigned.
- 2,6-dimethylheptanoyl-carnitine [cytosol] + L-carnitine [mitochondria] <=> 2,6-dimethylheptanoyl-carnitine [mitochondria] + L-carnitine [cytosol]. HMR 8418, no gene assigned.
- 2(S),6-dimethyl-heptanoyl-CoA + L-carnitine <=> 2,6-dimethylheptanoyl-carnitine + CoA in the mitochondria. HMR_8417, no gene assigned.
- CoA + linoleic-carnitine => L-carnitine + linoleoyl-CoA in the mitochondria. HMR_2745 (EC 2.3.1.7), encoded by (CRAT) or (CPT2).

Subsystem: Carnitine shuttle (mitochondrial)